# Mismatch repair - Dehalobacter sp. DCA
KEGG pathway ded03430
Organism: Dehalobacter sp. DCA (Prokaryotes > Bacteria > Clostridia > Dehalobacter)
Projected from a reference pathway through KEGG orthologs, so not all of it need apply to this organism.
Class: Genetic Information Processing > Replication and repair

## Genes
- mutS (DHBDCA_p601): DNA mismatch repair protein MutS [K03555]
- mutS2 (DHBDCA_p1944): Recombination inhibitory protein MutS2 [K07456]
- mutL (DHBDCA_p604): DNA mismatch repair protein MutL [K03572]
- DHBDCA_p1316: hypothetical protein [K03657; EC 5.6.2.4]
- DHBDCA_p1409: ATP-dependent DNA helicase UvrD/PcrA [K03657; EC 5.6.2.4]
- DHBDCA_p2475: Superfamily I DNA and RNA helicase [K03657; EC 5.6.2.4]
- xseA (DHBDCA_p457): Exodeoxyribonuclease VII large subunit [K03601; EC 3.1.11.6]
- xseB (DHBDCA_p458): Exonuclease VII small subunit [K03602; EC 3.1.11.6]
- DHBDCA_p841: Single-stranded-DNA-specific exonuclease RecJ [K07462; EC 3.1.-.-]
- DHBDCA_p2962: Single-stranded DNA-binding protein [K03111]
- DHBDCA_p930: DNA polymerase III alpha subunit [K02337; EC 2.7.7.7]
- polC (DHBDCA_p2077): DNA polymerase III alpha subunit [K03763; EC 2.7.7.7]
- dnaN (DHBDCA_p2): DNA polymerase III beta subunit [K02338; EC 2.7.7.7]
- dnaX (DHBDCA_p203): DNA polymerase III subunits gamma and tau [K02343; EC 2.7.7.7]
- DHBDCA_p2573: DNA polymerase III delta subunit [K02340; EC 2.7.7.7]
- DHBDCA_p211: DNA polymerase III delta prime subunit [K02341; EC 2.7.7.7]
- DHBDCA_p1408: DNA ligase [K01972; EC 6.5.1.2]
- DHBDCA_p1290: Site-specific DNA methylase [K06223; EC 2.1.1.72]
- DHBDCA_p1395: hypothetical protein [K06223; EC 2.1.1.72]
